2702.168 (emmamglass/ProbioticsAndWomensHealth), a genome-scale metabolic model of Gardnerella vaginalis: subsystems with one or two reactions
The model file names no subsystems; reactions are grouped by the subsystem or pathway that their identifiers have in BiGG, VMH, KEGG or MetaCyc, so a group may be only a fragment of its pathway.
Identifiers like gvg:HMPREF0421_20063 are KEGG genes, often of other species, which seem to stand in for this genome's matching genes.

Aminoacyl-tRNA biosynthesis
1. Glu-Trna(Gln):L-Glutamine Amido-Ligase(Adp-Forming), EC 6.3.5.7
   H2O + L-Glutamine + Glu-tRNA(Gln) + ATP <=> L-Glutamate + H+ + Gln-tRNA(Gln) + ADP + Phosphate  (cytosol)
   Genes: gvg:HMPREF0421_20063 or gvg:HMPREF0421_20065 or gvg:HMPREF0421_20064
2. Asp-tRNA(Asn):L-glutamine amido-ligase (ADP-forming), EC 6.3.5.6
   Asn-tRNA(Asn) + ADP + Phosphate + L-Glutamate + 2 H+ <=> Asp-tRNA(Asn) + H2O + ATP + L-Glutamine  (cytosol)
   Genes: gvg:HMPREF0421_20063 or gvg:HMPREF0421_20065 or gvg:HMPREF0421_20064

molybdenum cofactor biosynthesis
1. Adenylyl-Molybdopterin:Molybdate Molybdate Transferase (Amp-Forming), EC 2.10.1.1
   Molybdate + 5'-O-{[({[(5aR,8R,9aR)-2-amino-4-oxo-6-sulfanyl-7-sulfido-3,5,5a,8,9a,10-hexahydro-4H-pyrano[3,2-g]pteridin-8-yl]methoxy}phosphinato)oxy]phosphinato}adenosine + H+ <=> Mo-molybdopterin + H2O + AMP  (cytosol)
   Genes: iva:Isova_2221 or aai:AARI_04680

Biosynthesis of ansamycins
1. 1-deoxy-1-imino-D-erythrose 4-phosphate synthase, EC 2.2.1.1
   ribose-5-phosphate + Aminofructose 6-phosphate <=> Iminoerythrose 4-phosphate + Sedoheptulose7-phosphate  (cytosol)
   Genes: apv:Apar_0129 or gva:HMPREF0424_0902

cyanate degradation
1. Carbonic acid hydro-lyase, EC 4.2.1.1
   H2CO3 + H+ <=> H2O + CO2  (cytosol)
   Genes: gvh:HMPREF9231_0030

Nitrogen metabolism
1. reduced ferredoxin:dinitrogen oxidoreductase (ATP-hydrolysing), EC 1.18.6.1
   N2 + 8 Reducedferredoxin + 16 H2O + 16 ATP <=> 8 Oxidizedferredoxin + H2 + 16 ADP + 16 Phosphate + 2 NH3 + 6 H+  (cytosol)
   Genes: cyp:PCC8801_1785 or mmob:F6R98_04795
2. ATP:carbamate phosphotransferase, EC 2.7.2.2
   Carbamate + ATP <=> ADP + Carbamoylphosphate  (cytosol)
   Genes: gvg:HMPREF0421_20758 or haxi:HAALTHF_04080n or gvg:HMPREF0421_20757

Chloroalkane and chloroalkene degradation
1. Reduced Ferredoxin:Acetylene Oxidoreductase (Atp-Hydrolysing), EC 1.18.6.1
   Ethyne + H2O + ATP + H+ + Reducedferredoxin <=> Ethylene + ADP + Phosphate + Oxidizedferredoxin  (cytosol)
   Genes: cyp:PCC8801_1785 or mmob:F6R98_04795
2. cis-3-Chloro-2-propene-1-ol:NAD+ oxidoreductase, EC 1.1.1.1
   cis-3-Chloro-2-propene-1-ol + NAD <=> cis-3-Chloroallyl aldehyde + NADH + H+  (cytosol)
   Genes: gvh:HMPREF9231_0240 or gvg:HMPREF0421_20841

Methane metabolism
1. carbon-monoxide,water:ferredoxin oxidoreductase, EC 1.2.7.4
   CO2 + 3 H+ + Reducedferredoxin <=> CO + H2O + Oxidizedferredoxin  (cytosol)
   Genes: cthm:CFE_0172
2. Fructose-Bisphosphate Aldolase, Putative, EC 4.1.2.13
   Glycerone-phosphate + Glyceraldehyde3-phosphate <=> D-fructose-1,6-bisphosphate  (cytosol)
   Genes: gvg:HMPREF0421_20056

D-Alanine metabolism
1. ALAR, EC 5.1.1.1
   L-Alanine <=> D-Alanine  (cytosol)
   Genes: rrs:RoseRS_2559 or gvg:HMPREF0421_20911
2. ALAALAr, EC 6.3.2.4
   2 D-Alanine + ATP => Ala-Ala + ADP + Phosphate + H+  (cytosol)
   Genes: gvh:HMPREF9231_1243

Sulfur metabolism
1. alkanesulfonate, reduced-FMN:oxygen oxidoreductase, EC 1.14.14.5
   Alkanesulfonate + O2 + FMNH2 <=> Sulfite + RCHO + H2O + FMN  (cytosol)
   Genes: pam:PANA_1376
2. L-Homocysteine Hydrogen-Sulfide-Lyase (Deaminating; 2-Oxobutanoate-Forming), EC 4.4.1.2
   H2O + Homocysteine => NH3 + H+ + 2-Oxobutyrate + H2S  (cytosol)

superpathway of seleno-compound metabolism
1. O3-Acetyl-L-serine acetate-lyase (adding hydrogen sulfide), EC 2.5.1.47
   O-Acetyl-L-serine + Selenide <=> Selenocysteine + Acetate  (cytosol)
   Genes: pfla:Pflav_073950 or gvg:HMPREF0421_21031

Styrene degradation
1. Acrylamidase, EC 3.5.1.4
   Acrylamide + H2O => Acrylate + NH3  (cytosol)
   Genes: vei:Veis_0353 or lagg:B0E33_10030

Tryptophan metabolism
1. Indole Acetamide Hydrolase, EC 3.5.1.4
   Indole-3-acetamide + H2O => Indoleacetate + NH3  (cytosol)
   Genes: vei:Veis_0353 or lagg:B0E33_10030
2. Acetyl-CoA:aralkylamine N-acetyltransferase, EC 2.3.1.87
   Serotonin + Acetyl-CoA => N-Acetylserotonin + CoA + H+  (cytosol)
   Genes: sff:FOB90_08355

Biotin metabolism
1. Biotin:CoA ligase (AMP-forming), EC 6.2.1.11, 6.3.4.10, 6.3.4.11
   BIOT + ATP => Biotinyl-5-AMP + PPi  (cytosol)
   Genes: gvh:HMPREF9231_1192 or dga:DEGR_01000
2. Biotinyl-5'-AMP:apo-[carboxylase] ligase (AMP-forming), EC 6.3.4.10, 6.3.4.11, 6.3.4.15
   Apo-[carboxylase] + Biotinyl-5-AMP <=> Holo-[carboxylase] + AMP + 2 H+  (cytosol)
   Genes: gvh:HMPREF9231_1192 or dga:DEGR_01000

Naphthalene degradation
1. Alcohol:Nad+ Oxidoreductase, EC 1.1.1.1
   (2-Naphthyl)methanol + NAD <=> 2-Naphthaldehyde + NADH + H+  (cytosol)
   Genes: gvh:HMPREF9231_0240 or gvg:HMPREF0421_20841
2. 1-Hydroxymethylnaphthalene:Nad+ Oxidoreductase, EC 1.1.1.1
   1-Naphthalenemethanol + NAD <=> 1-Naphthaldehyde + NADH + H+  (cytosol)
   Genes: gvh:HMPREF9231_0240 or gvg:HMPREF0421_20841

Fatty Acid Degradation
1. primary_alcohol:NAD+ oxidoreductase, EC 1.1.1.1, 1.1.1.71
   1-Alcohol + NAD <=> NADH + H+ + RCHO  (cytosol)
   Genes: gvh:HMPREF9231_0240 or gvg:HMPREF0421_20841
2. Acetyl-Coa C-Acyltransferase, Putative / 3-Ketoacyl-Coa Thiolase, Putative, EC 2.3.1.9
   2 Acetyl-CoA <=> CoA + Acetoacetyl-CoA  (cytosol)
   Genes: gvh:HMPREF9231_0432

Chlorocyclohexane and chlorobenzene degradation
1. Chloroacetic acid halidohydrolase, EC 3.8.1.2, 3.8.1.3
   Chloroacetic acid + H2O <=> Cl- + H+ + Glycolate  (cytosol)
   Genes: gvg:HMPREF0421_20683

Cyanoamino acid metabolism
1. (R)-Prunasin beta-D-glucohydrolase, EC 3.2.1.118
   H2O + (R)-Prunasin <=> Mandelonitrile + ALPHA-D-GLUCOSE  (cytosol)
   Genes: noa:BKM31_32915
2. amygdalin beta-glucosidase, EC 3.2.1.117
   (R)-Prunasin + ALPHA-D-GLUCOSE <=> (R)-Amygdalin + H2O  (cytosol)
   Genes: noa:BKM31_32915

Phenylpropanoid biosynthesis
1. Beta-D-Glucosyl-2-Coumarinate Glucohydrolase, EC 3.2.1.21
   beta-D-Glucosyl-2-coumarinate + H2O <=> 2-Coumarinate + beta-D-Glucose  (cytosol)
   Genes: noa:BKM31_32915

Retinol metabolism
1. Retinol Dehydrogenase, EC 1.1.1.1, 1.1.1.105
   Retinol + NAD <=> Retinal + NADH + H+  (cytosol)
   Genes: gvg:HMPREF0421_20841

N-Glycan biosynthesis
1. GDPmannose:dolichyl-phosphate O-beta-D-mannosyltransferase, EC 2.4.1.83
   GDP-mannose + Dolichyl phosphate + H+ <=> Dolichyl phosphate D-mannose + GDP  (cytosol)
   Genes: dti:Desti_4859

phenazine-1-carboxylate biosynthesis
1. (2S)-2-Amino-4-Deoxychorismate:L-Glutamate Aminotransferase, EC 2.6.1.86
   L-Glutamine + Chorismate <=> 2-amino-2-deoxyisochorismic acid + L-Glutamate  (cytosol)
   Genes: mste:MSTE_00260

Citrate cycle (TCA cycle)
1. Complex_II, EC 1.3.5.1
   Q + Succinate <=> Fumarate + QH2  (cytosol)
   Genes: gvh:HMPREF9231_0611 or gvg:HMPREF0421_20564
2. Fumarate Hydratase, EC 4.2.1.2
   L-Malate <=> H2O + Fumarate  (cytosol)
   Genes: ccv:CCV52592_0433

Vitamin B6 metabolism
1. PYRIDOXINE-4-DEHYDROGENASE-RXN, EC 1.1.1.65
   Pyridoxol + NADP <=> Pyridoxal + NADPH + H+  (cytosol)
   Genes: gvg:HMPREF0421_20336
2. O-Phospho-4-hydroxy-L-threonine phospho-lyase (adding water), EC 4.2.3.1
   4-(Phosphonooxy)-threonine + H2O => 4-Hydroxy-L-threonine + Phosphate  (cytosol)
   Genes: gvh:HMPREF9231_0704

Pentose and glucuronate interconversions
1. GALU, EC 2.7.7.9
   UTP + Glucose-1-phosphate <=> PPi + UDP-glucose  (cytosol)
   Genes: gvh:HMPREF9231_0746
2. 2-Dehydro-3-Deoxy-D-Pentonate Glycolaldehyde-Lyase (Pyruvate-Forming), EC 4.1.2.28
   2-Dehydro-3-deoxy-D-xylonate <=> Pyruvate + Glycolaldehyde  (cytosol)
   Genes: gvh:HMPREF9231_0874 or est:DN752_12410

Limonene and pinene degradation
1. 4-isopropenyl-7-methyloxepan-2-one lactonohydrolase, EC 3.1.1.83
   (4S,7R)-4-Isopropenyl-7-methyl-2-oxo-oxepanone + H2O => (3S)-6-Hydroxy-3-isopropenyl-heptanoate + H+  (cytosol)
   Genes: lmoi:VV02_08280

Caprolactam degradation
1. epsilon-Caprolactone lactonohydrolase, EC 3.1.1.-, 3.1.1.17
   2-Oxepanone + H2O => 6-Hydroxyhexanoate + H+  (cytosol)
   Genes: lmoi:VV02_08280

Taurine and hypotaurine metabolism
1. Acetate Kinase (Ec:2.7.2.1), EC 2.7.2.15
   ATP + Acetate <=> Acetylphosphate + ADP  (cytosol)
   Genes: gvh:HMPREF9231_0976
2. Acetyl-Coa:Phosphate Acetyltransferase, EC 2.3.1.8
   Phosphate + Acetyl-CoA <=> CoA + Acetylphosphate  (cytosol)
   Genes: gvh:HMPREF9231_0975

Glycosphingolipid biosynthesis - ganglio series
1. N-Acetyl-D-galactosaminyl-(N-acetylneuraminyl)-D-galactosyl-D- glucosylceramide N-acetylhexosaminohydrolase, EC 3.2.1.52
   GM2 + H2O <=> N-Acetyl-beta-D-galactosamine + GM3  (cytosol)
   Genes: vig:BKP57_05100 or acel:acsn021_26320 or gdj:Gdia_1396

Glutathione metabolism
1. Cytosol Aminopeptidase, EC 3.4.11.1, 3.4.11.2, 3.4.11.23
   R-S-Cysteinylglycine + H2O <=> R-S-Alanine + Glycine  (cytosol)
   Genes: gvg:HMPREF0421_21190
2. L-cysteinylglycine dipeptidase, EC 3.4.11.1, 3.4.11.2, 3.4.11.23
   Cys-Gly + H2O <=> Glycine + L-Cysteine  (cytosol)
   Genes: gvg:HMPREF0421_21190

base-degraded thiamine salvage
1. 4-amino-5-aminomethyl-2-methylpyrimidine aminohydrolase, EC 3.5.99.2
   NH3 + Toxopyrimidine => (4-amino-2-methylpyrimidin-5-yl)methanaminium + H2O + H+  (cytosol)
   Genes: gvh:HMPREF9231_0569

Synthesis and degradation of ketone bodies
1. Hydroxymethylglutaryl Coa Synthase, Mitochondrial, EC 2.3.3.10, 4.1.3.5
   Acetoacetyl-CoA + H2O + Acetyl-CoA => HMG-CoA + CoA + H+  (cytosol)
   Genes: gvg:HMPREF0421_21109

enterobacterial common antigen biosynthesis
1. Udp-N-Acetyl-D-Glucosamine:Undecaprenyl-Phosphate N-Acetyl-D-Glucosamine Phosphotransferase, EC 2.7.8.33
   UDP-N-acetylglucosamine + Undecaprenylphosphate <=> Undecaprenyl diphospho N-acetyl-glucosamine + UMP  (cytosol)
   Genes: gvg:HMPREF0421_20944

Fatty acid elongation
1. Acetyl-Coa C-Acyltransferase, Putative / 3-Ketoacyl-Coa Thiolase, Putative, EC 2.3.1.16, 2.3.1.9
   Acetyl-CoA + Butyryl-CoA <=> 3-Oxohexanoyl-CoA + CoA  (cytosol)
   Genes: gvh:HMPREF9231_0432

Steroid hormone biosynthesis
1. Estrone 3-sulfate sulfohydrolase, EC 3.1.6.1, 3.1.6.2
   Estrone 3-sulfate + H2O => Estrone + Sulfate + H+  (cytosol)
   Genes: vir:X953_15095

lactose degradation II
1. 3-Ketolactose Hydrolase, EC 3.2.1.23
   3-Ketolactose + H2O <=> 3-Keto-beta-D-galactose + beta-D-Glucose  (cytosol)
   Genes: lrs:PX52LOC_03356

Histidine metabolism
1. 5-Amino-2-oxopentanoate:2-oxoglutarate aminotransferase, EC 2.6.1.9
   imidazole acetol-phosphate + L-Glutamate <=> L-histidinol-phosphate + 2-Oxoglutarate  (cytosol)
   Genes: gvg:HMPREF0421_21299

Ascorbate and aldarate metabolism
1. rxn07486, EC 2.7.1.69
   L-Ascorbate + Protein N-pros-phosphohistidine <=> L-Ascorbate 6-phosphate + Protein histidine  (cytosol)
   Genes: gvh:HMPREF9231_0676

Inositol phosphate metabolism
1. 1D-myo-Inositol 1-phosphate phosphohydrolase, EC 3.1.3.25
   Inositol 1-phosphate + H2O => L-Inositol + Phosphate  (cytosol)
   Genes: gvg:HMPREF0421_20796
2. 1D-myo-Inositol 4-phosphate phosphohydrolase, EC 3.1.3.25
   Inositol 4-phosphate + H2O => Phosphate + L-Inositol  (cytosol)
   Genes: gvg:HMPREF0421_20796

Butirosin and neomycin biosynthesis
1. FMN reductase, EC 1.5.1.-, 1.5.1.29, 1.5.1.38
   NADPH + FMN + H+ <=> NADP + FMNH2  (cytosol)
   Genes: gvh:HMPREF9231_0112

S-methyl-5'-thioadenosine degradation III
1. S-Methyl-5'-Thioadenosine Amidohydrolase, EC 3.5.4.31
   H2O + H+ + 5-Methylthioadenosine <=> 5'-Deoxy-5'-methylthioinosine + NH3  (cytosol)
   Genes: hall:LC1Hm_3266

archaetidylserine and archaetidylethanolamine biosynthesis
1. rxn46348_c, EC 1.3.1.101
   8 NAD(P)+ + (2S)-2,3-bis{[(3R,7R,11R)-3,7,11,15-tetramethylhexadecyl]oxy}propyl phosphate <=> 2,3-Bis-O-(geranylgeranyl)glycerol 1-phosphate + 8 NADH-P-OR-NOP + 8 H+  (cytosol)
2. rxn45744_c
   16 Oxidized-ferredoxins + (2S)-2,3-bis{[(3R,7R,11R)-3,7,11,15-tetramethylhexadecyl]oxy}propyl phosphate <=> 16 Reduced-ferredoxins + 16 H+ + 2,3-Bis-O-(geranylgeranyl)glycerol 1-phosphate  (cytosol)

L-lysine degradation IX
1. L-Lysine:Pyruvate Aminotransferase
   L-Lysine + Pyruvate <=> Allysine + L-Alanine  (cytosol)

pyoverdine I biosynthesis
1. RXN-11126
   2 N5-formyl-N5-hydroxy-L-ornithine + L-2,4-Diaminobutyrate + L-Glutamate + L-Lysine + L-Arginine + 2 L-Serine + L-Tyrosine + 2 L-Threonine <=> ferribactin + 12 H2O  (cytosol)
2. rxn42091_c
   11 ATP + L-Glutamate + L-Lysine + L-Arginine + 2 L-Serine + L-Tyrosine + 2 L-Threonine + L-2,4-Diaminobutyrate + 2 N5-formyl-N5-hydroxy-L-ornithine <=> H2O + 11 PPi + 11 AMP + 22 H+ + ferribactin  (cytosol)

oxalate biosynthesis
1. Oxaloacetate acetylhydrolase, EC 3.7.1.1
   H2O + Oxaloacetate => Acetate + H+ + Oxalate  (cytosol)

iron reduction and absorption
1. RXN-9458.ce
   2 Fe2+ [extracellular] <=> 2 Fe2+ [cytosol]

oxalate degradation I
1. rxn45616_c, EC 1.2.7.10
   Oxalate + 2 Oxidized-ferredoxins <=> 2 CO2 + 2 Reduced-ferredoxins  (cytosol)

L-methionine biosynthesis IV (archaea)
1. rxn41427_c, EC 2.8.1.m
   3 H+ + H2S + L-Aspartate4-semialdehyde + 2 Reduced-ferredoxins <=> H2O + Homocysteine + 2 Oxidized-ferredoxins  (cytosol)

L-lysine degradation XI (mammalian)
1. L-Alpha-Aminoadipate Delta-Semialdehyde:Nad+ Oxidoreductase, EC 1.2.1.31
   H2O + Allysine + NAD(P)+ <=> 2 H+ + L-2-Aminoadipate + NADH-P-OR-NOP  (cytosol)

assimilatory sulfate reduction II
1. SULFITE-REDUCTASE-FERREDOXIN-RXN, EC 1.8.7.1
   3 H2O + H2S + 6 Oxidized-ferredoxins <=> 6 H+ + Sulfite + 6 Reduced-ferredoxins  (cytosol)

nitrite-dependent anaerobic methane oxidation
1. R09996
   2 NO <=> O2 + N2  (cytosol)

hydrogen production I
1. bifurcating [FeFe] hydrogenase, EC 1.12.1.4
   NAD + 2 H2 + 2 Oxidized-ferredoxins <=> NADH + 3 H+ + 2 Reduced-ferredoxins  (cytosol)

nitrogen fixation II (flavodoxin)
1. Reduced Flavodoxin:Dinitrogen Oxidoreductase (Atp-Hydrolysing), EC 1.19.6.1
   H2O + ATP + 7 H+ + N2 + 6 Reduced-flavodoxins <=> ADP + Phosphate + 2 NH3 + 6 Oxidized-flavodoxins  (cytosol)